Cardiolipin Biosynthesis CL(16:0/18:1(11Z)/22:6(4Z,7Z,10Z,13Z,16Z,19Z)/22:6(4Z,7Z,10Z,13Z,16Z,19Z)) (SMP0068653, PW069666)

Organism: Mus musculus
Category: Metabolic

Summary
Cardiolipin (CL) is an important component of the inner mitochondrial membrane where it constitutes about 20% of the total lipid composition. It is essential for the optimal function of numerous enzymes that are involved in mitochondrial energy metabolism (Wikipedia). Cardiolipin biosynthesis occurs mainly in the mitochondria, but there also exists an alternative synthesis route for CDP-diacylglycerol that takes place in the endoplasmic reticulum. This second route may supplement this pathway. All membrane-localized enzymes are coloured dark green in the image. First, dihydroxyacetone phosphate (or glycerone phosphate) from glycolysis is used by the cytosolic enzyme glycerol-3-phosphate dehydrogenase [NAD(+)] to synthesize sn-glycerol 3-phosphate. Second, the mitochondrial outer membrane enzyme glycerol-3-phosphate acyltransferase esterifies an acyl-group to the sn-1 position of sn-glycerol 3-phosphate to form 1-acyl-sn-glycerol 3-phosphate (lysophosphatidic acid or LPA). Third, the enzyme 1-acyl-sn-glycerol-3-phosphate acyltransferase converts LPA into phosphatidic acid (PA or 1,2-diacyl-sn-glycerol 3-phosphate) by esterifying an acyl-group to the sn-2 position of the glycerol backbone. PA is then transferred to the inner mitochondrial membrane to continue cardiolipin synthesis. Fourth, magnesium-dependent phosphatidate cytidylyltransferase catalyzes the conversion of PA into CDP-diacylglycerol. Fifth, CDP-diacylglycerol--glycerol-3-phosphate 3-phosphatidyltransferase synthesizes phosphatidylglycerophosphate (PGP). Sixth, phosphatidylglycerophosphatase and protein-tyrosine phosphatase dephosphorylates PGP to form phosphatidylglycerol (PG). Last, cardiolipin synthase catalyzes the synthesis of cardiolipin by transferring a phosphatidyl group from a second CDP-diacylglycerol to PG. It requires a divalent metal cation cofactor.

Steps
1. NADH + Dihydroxyacetone phosphate + Hydrogen Ion => NAD + Glycerol 3-phosphate; catalysed by Glycerol-3-phosphate dehydrogenase [NAD(+)], cytoplasmic (Gpd1)
2. Palmityl-CoA + Glycerol 3-phosphate => Coenzyme A + LPA(16:0/0:0); catalysed by Glycerol-3-phosphate acyltransferase 1, mitochondrial (Gpam)
3. LPA(16:0/0:0) + cis-Vaccenoyl-CoA => Coenzyme A + PA(16:0/18:1(11Z)); catalysed by 1-acyl-sn-glycerol-3-phosphate acyltransferase epsilon (Agpat5)
4. Transport: PA(16:0/18:1(11Z)) [Mitochondrial Outer Membrane] => PA(16:0/18:1(11Z)) [Mitochondrial Inner Membrane]
5. Cytidine triphosphate + PA(16:0/18:1(11Z)) => CDP-DG(16:0/18:1(11Z)) + Pyrophosphate; catalysed by Phosphatidate cytidylyltransferase 2 (Cds2); EC 2.7.7.41
6. CDP-DG(16:0/18:1(11Z)) + Glycerol 3-phosphate => Cytidine monophosphate + PGP(16:0/18:1(11Z)); catalysed by CDP-diacylglycerol--glycerol-3-phosphate 3-phosphatidyltransferase, mitochondrial (Pgs1); EC 2.7.8.5
7. Water + PGP(16:0/18:1(11Z)) => PG(16:0/18:1(11Z)) + Phosphate; catalysed by Phosphatidylglycerophosphatase and protein-tyrosine phosphatase 1 (Ptpmt1)
8. PG(16:0/18:1(11Z)) + CDP-DG(22:6(4Z,7Z,10Z,13Z,16Z,19Z)/22:6(4Z,7Z,10Z,13Z,16Z,19Z)) => Cytidine monophosphate + CL(16:0/18:1(11Z)/22:6(4Z,7Z,10Z,13Z,16Z,19Z)/22:6(4Z,7Z,10Z,13Z,16Z,19Z)); catalysed by Cardiolipin synthase (CMP-forming) (Crls1)

Linked pathways
Glycolysis via Dihydroxyacetone phosphate

Proteins
Glycerol-3-phosphate acyltransferase 1, mitochondrial (Gpam, Q61586); Phosphatidylglycerophosphatase and protein-tyrosine phosphatase 1 (Ptpmt1, Q66GT5); CDP-diacylglycerol--glycerol-3-phosphate 3-phosphatidyltransferase, mitochondrial (Pgs1, Q8BHF7); Phosphatidate cytidylyltransferase 2 (Cds2, Q99L43); 1-acyl-sn-glycerol-3-phosphate acyltransferase epsilon (Agpat5, Q9D1E8); Cardiolipin synthase (CMP-forming) (Crls1, Q80ZM8); Glycerol-3-phosphate dehydrogenase [NAD(+)], cytoplasmic (Gpd1, P13707)

Metabolites
CDP-DG(16:0/18:1(11Z)); CDP-DG(22:6(4Z,7Z,10Z,13Z,16Z,19Z)/22:6(4Z,7Z,10Z,13Z,16Z,19Z)); CL(16:0/18:1(11Z)/22:6(4Z,7Z,10Z,13Z,16Z,19Z)/22:6(4Z,7Z,10Z,13Z,16Z,19Z)); Coenzyme A; Cytidine monophosphate; Cytidine triphosphate; Dihydroxyacetone phosphate; Glycerol 3-phosphate; Hydrogen Ion; LPA(16:0/0:0); NAD; NADH; PA(16:0/18:1(11Z)); PG(16:0/18:1(11Z)); PGP(16:0/18:1(11Z)); Palmityl-CoA; Phosphate; Pyrophosphate; Water; cis-Vaccenoyl-CoA